AGORA2 Salmonella enterica subsp enterica serovar Agona str 30 H 04, a genome-scale metabolic model of Salmonella enterica subsp enterica serovar Agona str 30 H 04: subsystems with one or two reactions

Toluene degradation
1. (3S)-3-Hydroxyacyl-CoA:NAD+ oxidoreductase
   (Hydroxymethylphenyl)succinyl-CoA + Nicotinamide adenine dinucleotide ⇌ Benzoylsuccinyl-CoA + proton + Nicotinamide adenine dinucleotide - reduced  (cytosol)
   Genes: SA30_RS03910 or SA30_RS19755
2. 4-Carboxymethyl-4-methylbut-2-en-1,4-olide methylmutase
   4-Methylmuconolactone ⇌ 3-Methylmuconolactone  (cytosol)
   Genes: WP_000098736.1

Carbon fixation pathways in prokaryotes
1. 3-Hydroxypropionyl-CoA hydro-lyase
   3-hydroxypropanoyl-CoA(4-) ⇌ Water + acryloyl-CoA(4-)  (cytosol)
   Genes: (SA30_RS19755 or SA30_RS03910) or (WP_001069128.1 or SA30_RS13260)

alpha-Linolenic acid metabolism
1. 8-[(1R,2R)-3-oxo-2-{(Z)-pent-2-enyl}cyclopentyl]octanoate:NADP+ 4-oxidoreductase
   8-[(1R,2R)-3-Oxo-2-{(Z)-pent-2-enyl}cyclopentyl]octanoate + Nicotinamide adenine dinucleotide phosphate ⇌ 9(S),13(S)-12-Oxo-PDA + proton + Nicotinamide adenine dinucleotide phosphate - reduced  (cytosol)
   Genes: WP_000814346.1

Glycine, serine and threonine metabolism
1. 2-Aminobut-2-enoate aminohydrolase (spontaneous)
   2-Aminobut-2-enoate + Water ⇌ 2-Oxobutanoate + Ammonium  (cytosol)
   Genes: SA30_RS12920

Phosphonate and phosphinate metabolism
1. 2 aminoethylphosphonate pyruvate transaminase, EC 2.6.1.37
   (2-Aminoethyl)phosphonate + Pyruvate → L-alanine + Phosphonoacetaldehyde  (cytosol)
   Genes: SA30_RS18075

Atrazine degradation
1. biuret amidohydrolase
   Biuret + Water ⇌ Allophanate + Ammonium  (cytosol)
   Genes: WP_000114987.1 or SA30_RS23510
2. Biuret amidohydrolase
   Biuret + Water + proton ⇌ Carbon dioxide + Ammonium + Urea  (cytosol)
   Genes: WP_000114987.1 or SA30_RS23510

Transport, extracellular
1. Benzamide diffusion extracellular to periplasm
   Benzamide [extracellular space] ⇌ Benzamide [periplasm]

Benzoate degradation
1. 1,2-dihydrodihydroxybenzoate dehydrogenase, EC 1.3.1.25
   cis-1,2-dihydroxycyclohexa-3,5-diene-1-carboxylate + Nicotinamide adenine dinucleotide → Catechol + Carbon dioxide + proton + Nicotinamide adenine dinucleotide - reduced  (cytosol)
   Genes: WP_001112174.1
2. 4-Carboxy-2-hydroxymuconate semialdehyde Hydrolase
   4-Carboxy-2-hydroxymuconate semialdehyde + Water ⇌ 4-Carboxy-2-oxo-4-pentenoate + Formate + proton  (cytosol)
   Genes: SA30_RS03555 or WP_001098923.1

C5-branched dibasic acid metabolism
1. (3S)-citryl-CoA oxaloacetate-lyase (acetyl-CoA-forming)
   (3S)-Citryl-CoA ⇌ Acetyl-CoA + proton + Oxaloacetate  (cytosol)
   Genes: SA30_RS21435 or WP_000478653.1

Oxidative phosphorylation
1. Cytochrome c peroxidase, EC 1.11.1.5
   2 Ferrocytochrome C + Hydrogen peroxide + 2 proton → 2 Ferricytochrome c + 2 Water  (cytosol)
   Genes: WP_000724476.1
2. Inorganic Diphosphatase, EC 3.6.1.1
   Water + Diphosphate → proton + 2 hydrogenphosphate  (cytosol)
   Genes: (WP_000055079.1 or SA30_RS22445) or WP_001231950.1

Biosynthesis of siderophore group nonribosomal peptides
1. isochorismatase, EC 3.3.2.1
   Water + Isochorismate → 2,3-Dihydro-2,3-dihydroxybenzoate + Pyruvate  (cytosol)
   Genes: SA30_RS05580 or WP_001007164.1
2. 2,3-dihydro-2,3-dihydroxybenzoate dehydrogenase, EC 1.3.1.28
   2,3-Dihydro-2,3-dihydroxybenzoate + Nicotinamide adenine dinucleotide ⇌ 2,3-Dihydroxybenzoate + proton + Nicotinamide adenine dinucleotide - reduced  (cytosol)
   Genes: SA30_RS05585

tRNA Charging
1. glutamyl-tRNA reductase, EC 1.2.1.70
   L-Glutamyl-tRNA(Glu) + proton + Nicotinamide adenine dinucleotide phosphate - reduced → L-Glutamate 1-semialdehyde + Nicotinamide adenine dinucleotide phosphate + tRNA (Glu)  (cytosol)
   Genes: WP_000173208.1 or SA30_RS13810
2. Glutamyl-tRNA synthetase, EC 6.1.1.17
   ATP + L-glutamate + tRNA (Glu) → AMP + L-Glutamyl-tRNA(Glu) + Diphosphate  (cytosol)
   Genes: SA30_RS03770

Inorganic ion metabolism
1. Hg:NADP+ oxidoreductase
   Mercury + Nicotinamide adenine dinucleotide phosphate ⇌ proton + Hg2+ + Nicotinamide adenine dinucleotide phosphate - reduced  (cytosol)
   Genes: SA30_RS03430

Xylene degradation
1. 2-Hydroxy-6-oxo-7-methylocta-2,4-dienoate acylhydrolase
   2-Hydroxy-6-oxo-7-methylocta-2,4-dienoate + Water ⇌ proton + Isobutyrate, 2-Methylpropanoate + 2-Oxopent-4-enoate  (cytosol)
   Genes: WP_001098923.1 or SA30_RS03555
2. 2-hydroxymuconic semi-aldehyde (m-xylene)
   Acetate + proton + 2-Oxopent-4-enoate ⇌ 2-Hydroxy-6-oxo-hept-2,4-dienoate + Water  (cytosol)
   Genes: SA30_RS03555 or WP_001098923.1

Arachidonic acid metabolism
1. Glutathione Peroxidase, EC 1.11.1.9
   5(S)-HPETE(1-) + 2 Reduced glutathione → 5(S)-HETE + Oxidized glutathione + Water  (cytosol)
   Genes: WP_001181566.1 or SA30_RS07370

Histone phosphorylation
1. [Protein]-L-serine epimerase
   Protein serine ⇌ [Protein]-D-serine  (cytosol)
   Genes: SA30_RS19465 or WP_000201803.1
2. ATP:protein-L-histidine N(pi)-phosphotransferase
   ATP + Protein histidine → ADP + proton + Protein N-pros-phosphohistidine  (cytosol)
   Genes: WP_000095689.1 or SA30_RS04170 or SA30_RS09955

Limonene and pinene degradation
1. cis-2-Methyl-5-isopropylhexa-2,5-dienal dehydrogenase
   cis-2-Methyl-5-isopropylhexa-2,5-dienal + Water + Nicotinamide adenine dinucleotide ⇌ cis-2-Methyl-5-isopropylhexa-2,5-dienoic acid + 2 proton + Nicotinamide adenine dinucleotide - reduced  (cytosol)
   Genes: SA30_RS09500 or WP_000799940.1 or WP_001289141.1
2. trans-2-Methyl-5-isopropylhexa-2,5-dienal dehydrogenase
   Water + Nicotinamide adenine dinucleotide + trans-2-Methyl-5-isopropylhexa-2,5-dienal ⇌ 2 proton + Nicotinamide adenine dinucleotide - reduced + trans-2-Methyl-5-isopropylhexa-2,5-dienoic acid  (cytosol)
   Genes: SA30_RS09500 or WP_000799940.1 or WP_001289141.1

Naphthalene degradation
1. Spore photoproduct lyase (EC 4.1.99.-)
   2-Methylnaphthalene + Fumarate → Naphthyl-2-methyl-succinic acid  (cytosol)
   Genes: WP_001076978.1
2. Acetyl-CoA:acetoacetyl-CoA transferase, alpha subunit (EC 2.8.3.8), EC 2.8.3.-
   Naphthyl-2-methyl-succinic acid + Succinyl-CoA ⇌ Naphthyl-2-methyl-succinyl-CoA + Succinate  (cytosol)
   Genes: SA30_RS07290 and SA30_RS07290

D-Arginine and D-ornithine metabolism
1. Ornithine racemase
   Ornithine ⇌ D-ornithinium(1+)  (cytosol)
   Genes: SA30_RS19755 or SA30_RS03910

Oxalate metabolism
1. Oxalate:CoA ligase (AMP-forming), EC 6.2.1.8
   ATP + Coenzyme A + proton + oxalate(2-) ⇌ AMP + oxalyl-CoA + Diphosphate  (cytosol)
   Genes: WP_000153653.1 or SA30_RS03525

Cyanoamino acid metabolism
1. (Z)-phenylacetaldehyde-oxime hydro-lyase
   (Z)-Phenylacetaldehyde oxime ⇌ Benzyl cyanide + Water  (cytosol)
   Genes: SA30_RS15525 or SA30_RS13675 or WP_000197892.1

Aminophosphonate metabolism
1. phosphonoacetaldehyde hydrolase, EC 3.11.1.1
   Water + Phosphonoacetaldehyde → Acetaldehyde + hydrogenphosphate  (cytosol)
   Genes: WP_001079739.1 or SA30_RS18080

CoA catabolism
1. (R)-Pantetheine Amidohydrolase, EC 3.5.1.92
   Water + pantetheine → cysteaminium + (R)-Pantothenate  (cytosol)
   Genes: WP_000368450.1 or SA30_RS17260
2. ATP:Pantothenate 4-Phosphotransferase, EC 2.7.1.33
   N-[(R)-pantothenoyl]-L-cysteinate + ATP ⇌ N-((R)-4-Phosphopantothenoyl)-L-cysteine + ADP + proton  (cytosol)
   Genes: SA30_RS19450

Lipoate metabolism
1. RE1944, EC 2.3.1.65
   ATP + Lipoate ⇌ lipoyl-AMP(1-) + Diphosphate  (cytosol)
   Genes: SA30_RS12200 or SA30_RS12195

Phosphatidylinositol phosphate metabolism
1. RE3270C
   Water + 1-phosphatidyl-1D-myo-inositol 3-phosphate(3-) ⇌ 1-phosphatidyl-1D-myo-inositol(1-) + hydrogenphosphate  (cytosol)
   Genes: WP_000106854.1

Carbon fixation in photosynthetic organisms
1. Sedoheptulose 1,7-bisphosphate 1-phosphohydrolase
   Water + Sedoheptulose 1,7-bisphosphate → hydrogenphosphate + Sedoheptulose 7-phosphate  (cytosol)
   Genes: SA30_RS03325

Isoquinoline alkaloid biosynthesis
1. S-Adenosyl-L-methionine:unsaturated-phospholipid methyltransferase
   S-Adenosyl-L-methionine + Phospholipid olefinic fatty acid ⇌ S-Adenosyl-L-homocysteine + proton + Phospholipid methylene fatty acid  (cytosol)
   Genes: SA30_RS19815

Bile acid synthesis
1. Alcohol Dehydrogenase Bile Acid Biosynthesis
   Nicotinamide adenine dinucleotide + 5beta-cholestane-3alpha,7alpha,26-triol ⇌ proton + Nicotinamide adenine dinucleotide - reduced + 3alpha,7alpha-dihydroxy-5beta-cholestan-26-al  (cytosol)
   Genes: WP_000864936.1 or WP_000152567.1 or SA30_RS13950 or SA30_RS22085 or SA30_RS14900